SRR9274819.asm1 (Gibbons-Lab/2021_microbiome_course_data): Methylglyoxal Metabolism
Organism: an organism or community that the file does not name
4 reactions and 8 genes.
The model file names no subsystems; reactions are grouped by the subsystem or pathway that their identifiers have in BiGG, VMH, KEGG or MetaCyc, so a group may be only a fragment of its pathway.

reaction | equation | compartment | EC | gene rule | PMID
Methylglyoxal synthase | Dihydroxyacetone phosphate → Methylglyoxal + Phosphate | cytosol | 4.2.3.3 | k141_23_112 (can also be spontaneous) | -
Aldose reductase (methylglyoxal) | H+ + Methylglyoxal + NADPH → Acetol cytosol + NADP+ | cytosol | 1.1.1.- | k141_1_45 or k141_21_5 or k141_36_43 or k141_56_4 or k141_63_55 or k141_63_57 | -
D-Lactaldehyde:NAD+ 1-oxidoreductase | H+ + Methylglyoxal + NADH → D-Lactaldehyde + NAD+ | cytosol | 1.1.1.78, 1.1.1.79 | k141_1_45 or k141_36_43 | -
Lacaldehyde reductase (R-propane-1,2-diol forming) | H+ + D-Lactaldehyde + NADH ⇌ (R)-Propane-1,2-diol + NAD+ | cytosol | 1.1.1.77 | k141_1_45 or k141_23_152 | -

Genes: k141_1_45, k141_21_5, k141_36_43, k141_56_4, k141_63_55, k141_63_57, k141_23_152, k141_23_112